Valine, leucine and isoleucine degradation in Synechococcus elongatus PCC 7942 = FACHB-805
Subsystem of Synechococcus elongatus PCC 7942_GCF_000012525.1.seed (wupeng1998/PEAR), a genome-scale metabolic model of Synechococcus elongatus PCC 7942 = FACHB-805. It holds 3 reactions and 1 gene.
The model file names no subsystems; reactions are grouped by the subsystem or pathway that their identifiers have in BiGG, VMH, KEGG or MetaCyc, so a group may be only a fragment of its pathway.

reaction | equation | compartment | EC | gene rule | PMID
rxn01575_c0: L-Isoleucine:2-oxoglutarate aminotransferase | 2-Oxoglutarate + L-Isoleucine <=> L-Glutamate + 3MOP | cytosol | 2.6.1.42 | WP_011242829.1 | -
rxn00903_c0: L-Valine:2-oxoglutarate aminotransferase | 2-Oxoglutarate + L-Valine <=> L-Glutamate + 3-Methyl-2-oxobutanoate | cytosol | 2.6.1.42, 2.6.1.6 | WP_011242829.1 | -
rxn00806_c0: L-Leucine:2-oxoglutarate aminotransferase | 2-Oxoglutarate + L-Leucine <=> L-Glutamate + 4MOP | cytosol | 2.6.1.42, 2.6.1.6, 2.6.1.67 | WP_011242829.1 | -